AGORA2 Moraxella catarrhalis CO72: N-glycan degradation
Organism: Moraxella catarrhalis CO72
4 reactions and 3 genes.
Reactions are grouped by the subsystem they have in other AGORA2 strains.

1. CMP-N-acetylneuraminate:alpha-N-acetylneuraminyl-2,3-beta-D-galactoside alpha-2,8-N-acetylneuraminyltransferase
   CMP-N-acetyl-beta-neuraminate(2-) + alpha-N-acetylneuraminosyl-(2->3)-beta-D-galactosyl-(1->4)-beta-D-glucosylceramide(1-) <=> CMP + GD3 + proton  (cytoplasm)
   Genes: E9W_RS00675

2. CMP-N-acetylneuraminate:alpha-N-acetylneuraminyl-2,3-beta-D-galactoside alpha-2,8-N-acetylneuraminyltransferase
   alpha-N-Acetylneuraminyl-2,3-beta-D-galactosyl-R + CMP-N-acetyl-beta-neuraminate(2-) <=> alpha-N-Acetylneuraminyl-2,8-alpha-N-acetylneuraminyl-2,3-beta-D- galactosyl-R + CMP + proton  (cytoplasm)
   Genes: E9W_RS00675

3. D-Fuconate hydro-lyase
   D-Fuconate <=> 2-Dehydro-3-deoxy-D-fuconate + Water  (cytoplasm)
   Genes: WP_003662129.1

4. UDP-alpha-D-galactose:D-galactosyl-(1->4)-beta-D-glucosyl-R 3-beta-galactosyltransferase
   D-Galactosyl-1,4-beta-D-glucosyl-R + UDP-D-galactose(2-) <=> D-Galactosyl-1,3-beta-D-galactosyl-1,4-beta-D-glucosyl-R + proton + UDP  (cytoplasm)
   Genes: E9W_RS03215

Genes: E9W_RS00675, WP_003662129.1, E9W_RS03215